Metabolic pathways - Pseudomonas aeruginosa NCGM 1900 (part 1 of 10)
KEGG pathway paeb01100
Organism: Pseudomonas aeruginosa NCGM 1900 (Prokaryotes > Bacteria > other Gammaproteobacteria > Pseudomonas)
The steps and any description are KEGG's general ones. This genome's genes are matched to them by orthology.
Class: Pathway map

## Fatty acid biosynthesis, elongation (module M00083, complete in this genome)
(1) Acetyl-[acyl-carrier protein] + Malonyl-[acyl-carrier protein] <=> Acetoacetyl-[acp]. Acetyl-[acyl-carrier protein] + Malonyl-[acyl-carrier protein] <=> Acetoacetyl-[acp] + CO2 + Acyl-carrier protein (R04355, EC 2.3.1.179, 2.3.1.41). Catalysed by 3-oxoacyl-[acyl-carrier-protein] synthase I: NCGM1900_0092, fabB (NCGM1900_4965); 3-oxoacyl-[acyl-carrier-protein] synthase II: fabF1 (NCGM1900_3343), fabF2 (NCGM1900_5201).
(2) Acetoacetyl-[acp] <=> (3R)-3-Hydroxybutanoyl-[acyl-carrier protein]. (3R)-3-Hydroxybutanoyl-[acyl-carrier protein] + NADP+ <=> Acetoacetyl-[acp] + NADPH + H+ (R04533, EC 1.1.1.100). Catalysed by 3-oxoacyl-[acyl-carrier protein] reductase: fabG (NCGM1900_0175), fabG (NCGM1900_0871), fabG (NCGM1900_2218), fabG (NCGM1900_3340), NCGM1900_5114, fabG (NCGM1900_5522), fabG (NCGM1900_6383).
(3) (3R)-3-Hydroxybutanoyl-[acyl-carrier protein] <=> But-2-enoyl-[acyl-carrier protein]. (3R)-3-Hydroxybutanoyl-[acyl-carrier protein] <=> But-2-enoyl-[acyl-carrier protein] + H2O (R04428, EC 4.2.1.59). Catalysed by 3-hydroxyacyl-[acyl-carrier protein] dehydratase / trans-2-decenoyl-[acyl-carrier protein] isomerase: fabA (NCGM1900_4964); 3-hydroxyacyl-[acyl-carrier-protein] dehydratase: fabZ (NCGM1900_2631).
(4) But-2-enoyl-[acyl-carrier protein] <=> Butyryl-[acp]. Butyryl-[acp] + NAD+ <=> But-2-enoyl-[acyl-carrier protein] + NADH + H+ (R04429, EC 1.3.1.9). Catalysed by enoyl-[acyl-carrier protein] reductase I: fabI (NCGM1900_4692); enoyl-[acyl-carrier protein] reductase / trans-2-enoyl-CoA reductase (NAD+): NCGM1900_3358. Alternatively: Butyryl-[acp] + NADP+ <=> But-2-enoyl-[acyl-carrier protein] + NADPH + H+ (R04430, EC 1.3.1.10). Catalysed by enoyl-[acyl-carrier protein] reductase I: fabI.
(5) Butyryl-[acp] + Malonyl-[acyl-carrier protein] <=> 3-Oxohexanoyl-[acp]. Butyryl-[acp] + Malonyl-[acyl-carrier protein] <=> 3-Oxohexanoyl-[acp] + CO2 + Acyl-carrier protein (R04952, EC 2.3.1.179, 2.3.1.41). Catalysed by 3-oxoacyl-[acyl-carrier-protein] synthase I: NCGM1900_0092, fabB; 3-oxoacyl-[acyl-carrier-protein] synthase II: fabF1, fabF2.
(6) 3-Oxohexanoyl-[acp] <=> (3R)-3-Hydroxyhexanoyl-[acyl-carrier protein]. (3R)-3-Hydroxyhexanoyl-[acyl-carrier protein] + NADP+ <=> 3-Oxohexanoyl-[acp] + NADPH + H+ (R04953, EC 1.1.1.100). Catalysed by 3-oxoacyl-[acyl-carrier protein] reductase: fabG, NCGM1900_5114.
(7) (3R)-3-Hydroxyhexanoyl-[acyl-carrier protein] <=> trans-Hex-2-enoyl-[acp]. (3R)-3-Hydroxyhexanoyl-[acyl-carrier protein] <=> trans-Hex-2-enoyl-[acp] + H2O (R04954, EC 4.2.1.59). Catalysed by 3-hydroxyacyl-[acyl-carrier protein] dehydratase / trans-2-decenoyl-[acyl-carrier protein] isomerase: fabA; 3-hydroxyacyl-[acyl-carrier-protein] dehydratase: fabZ.
(8) trans-Hex-2-enoyl-[acp] <=> Hexanoyl-[acp]. Hexanoyl-[acp] + NAD+ <=> trans-Hex-2-enoyl-[acp] + NADH + H+ (R04955, EC 1.3.1.9). Catalysed by enoyl-[acyl-carrier protein] reductase I: fabI; enoyl-[acyl-carrier protein] reductase / trans-2-enoyl-CoA reductase (NAD+): NCGM1900_3358. Alternatively: Hexanoyl-[acp] + NADP+ <=> trans-Hex-2-enoyl-[acp] + NADPH + H+ (R04956, EC 1.3.1.10). Catalysed by enoyl-[acyl-carrier protein] reductase I: fabI.
(9) Hexanoyl-[acp] + Malonyl-[acyl-carrier protein] <=> 3-Oxooctanoyl-[acp]. Hexanoyl-[acp] + Malonyl-[acyl-carrier protein] <=> 3-Oxooctanoyl-[acp] + CO2 + Acyl-carrier protein (R04957, EC 2.3.1.179, 2.3.1.41). Catalysed by 3-oxoacyl-[acyl-carrier-protein] synthase I: NCGM1900_0092, fabB; 3-oxoacyl-[acyl-carrier-protein] synthase II: fabF1, fabF2.
(10) 3-Oxooctanoyl-[acp] <=> (3R)-3-Hydroxyoctanoyl-[acyl-carrier protein]. (3R)-3-Hydroxyoctanoyl-[acyl-carrier protein] + NADP+ <=> 3-Oxooctanoyl-[acp] + NADPH + H+ (R04536, EC 1.1.1.100). Catalysed by 3-oxoacyl-[acyl-carrier protein] reductase: fabG, NCGM1900_5114.
(11) (3R)-3-Hydroxyoctanoyl-[acyl-carrier protein] <=> trans-Oct-2-enoyl-[acp]. (3R)-3-Hydroxyoctanoyl-[acyl-carrier protein] <=> trans-Oct-2-enoyl-[acp] + H2O (R04537, EC 4.2.1.59). Catalysed by 3-hydroxyacyl-[acyl-carrier protein] dehydratase / trans-2-decenoyl-[acyl-carrier protein] isomerase: fabA; 3-hydroxyacyl-[acyl-carrier-protein] dehydratase: fabZ.
(12) trans-Oct-2-enoyl-[acp] <=> Octanoyl-[acp]. Octanoyl-[acp] + NAD+ <=> trans-Oct-2-enoyl-[acp] + NADH + H+ (R04958, EC 1.3.1.9). Catalysed by enoyl-[acyl-carrier protein] reductase I: fabI; enoyl-[acyl-carrier protein] reductase / trans-2-enoyl-CoA reductase (NAD+): NCGM1900_3358. Alternatively: Octanoyl-[acp] + NADP+ <=> trans-Oct-2-enoyl-[acp] + NADPH + H+ (R04959, EC 1.3.1.10). Catalysed by enoyl-[acyl-carrier protein] reductase I: fabI.
(13) Octanoyl-[acp] + Malonyl-[acyl-carrier protein] <=> 3-Oxodecanoyl-[acp]. Octanoyl-[acp] + Malonyl-[acyl-carrier protein] <=> 3-Oxodecanoyl-[acp] + CO2 + Acyl-carrier protein (R04960, EC 2.3.1.179, 2.3.1.41). Catalysed by 3-oxoacyl-[acyl-carrier-protein] synthase I: NCGM1900_0092, fabB; 3-oxoacyl-[acyl-carrier-protein] synthase II: fabF1, fabF2.
(14) 3-Oxodecanoyl-[acp] <=> (3R)-3-Hydroxydecanoyl-[acyl-carrier protein]. (3R)-3-Hydroxydecanoyl-[acyl-carrier protein] + NADP+ <=> 3-Oxodecanoyl-[acp] + NADPH (R04534, EC 1.1.1.100). Catalysed by 3-oxoacyl-[acyl-carrier protein] reductase: fabG, NCGM1900_5114.
(15) (3R)-3-Hydroxydecanoyl-[acyl-carrier protein] <=> trans-Dec-2-enoyl-[acp]. (3R)-3-Hydroxydecanoyl-[acyl-carrier protein] <=> trans-Dec-2-enoyl-[acp] + H2O (R04535, EC 4.2.1.59). Catalysed by 3-hydroxyacyl-[acyl-carrier protein] dehydratase / trans-2-decenoyl-[acyl-carrier protein] isomerase: fabA; 3-hydroxyacyl-[acyl-carrier-protein] dehydratase: fabZ.
(16) trans-Dec-2-enoyl-[acp] <=> Decanoyl-[acp]. Decanoyl-[acp] + NAD+ <=> trans-Dec-2-enoyl-[acp] + NADH + H+ (R04961, EC 1.3.1.9). Catalysed by enoyl-[acyl-carrier protein] reductase I: fabI; enoyl-[acyl-carrier protein] reductase / trans-2-enoyl-CoA reductase (NAD+): NCGM1900_3358. Alternatively: Decanoyl-[acp] + NADP+ <=> trans-Dec-2-enoyl-[acp] + NADPH + H+ (R04962, EC 1.3.1.10). Catalysed by enoyl-[acyl-carrier protein] reductase I: fabI.
(17) Decanoyl-[acp] + Malonyl-[acyl-carrier protein] <=> 3-Oxododecanoyl-[acp]. Decanoyl-[acp] + Malonyl-[acyl-carrier protein] <=> 3-Oxododecanoyl-[acp] + CO2 + Acyl-carrier protein (R04963, EC 2.3.1.179, 2.3.1.41). Catalysed by 3-oxoacyl-[acyl-carrier-protein] synthase I: NCGM1900_0092, fabB; 3-oxoacyl-[acyl-carrier-protein] synthase II: fabF1, fabF2.
(18) 3-Oxododecanoyl-[acp] <=> (3R)-3-Hydroxydodecanoyl-[acyl-carrier protein]. (3R)-3-Hydroxydodecanoyl-[acyl-carrier protein] + NADP+ <=> 3-Oxododecanoyl-[acp] + NADPH + H+ (R04964, EC 1.1.1.100). Catalysed by 3-oxoacyl-[acyl-carrier protein] reductase: fabG, NCGM1900_5114.
(19) (3R)-3-Hydroxydodecanoyl-[acyl-carrier protein] <=> trans-Dodec-2-enoyl-[acp]. (3R)-3-Hydroxydodecanoyl-[acyl-carrier protein] <=> trans-Dodec-2-enoyl-[acp] + H2O (R04965, EC 4.2.1.59). Catalysed by 3-hydroxyacyl-[acyl-carrier protein] dehydratase / trans-2-decenoyl-[acyl-carrier protein] isomerase: fabA; 3-hydroxyacyl-[acyl-carrier-protein] dehydratase: fabZ.
(20) trans-Dodec-2-enoyl-[acp] <=> Dodecanoyl-[acyl-carrier protein]. Dodecanoyl-[acyl-carrier protein] + NAD+ <=> trans-Dodec-2-enoyl-[acp] + NADH + H+ (R04724, EC 1.3.1.9). Catalysed by enoyl-[acyl-carrier protein] reductase I: fabI; enoyl-[acyl-carrier protein] reductase / trans-2-enoyl-CoA reductase (NAD+): NCGM1900_3358. Alternatively: Dodecanoyl-[acyl-carrier protein] + NADP+ <=> trans-Dodec-2-enoyl-[acp] + NADPH + H+ (R04725, EC 1.3.1.10). Catalysed by enoyl-[acyl-carrier protein] reductase I: fabI.
(21) Dodecanoyl-[acyl-carrier protein] + Malonyl-[acyl-carrier protein] <=> 3-Oxotetradecanoyl-[acp]. Dodecanoyl-[acyl-carrier protein] + Malonyl-[acyl-carrier protein] <=> 3-Oxotetradecanoyl-[acp] + CO2 + Acyl-carrier protein (R04726, EC 2.3.1.179, 2.3.1.41). Catalysed by 3-oxoacyl-[acyl-carrier-protein] synthase I: NCGM1900_0092, fabB; 3-oxoacyl-[acyl-carrier-protein] synthase II: fabF1, fabF2.
(22) 3-Oxotetradecanoyl-[acp] <=> (3R)-3-Hydroxytetradecanoyl-[acyl-carrier protein]. (3R)-3-Hydroxytetradecanoyl-[acyl-carrier protein] + NADP+ <=> 3-Oxotetradecanoyl-[acp] + NADPH + H+ (R04566, EC 1.1.1.100). Catalysed by 3-oxoacyl-[acyl-carrier protein] reductase: fabG, NCGM1900_5114.
(23) (3R)-3-Hydroxytetradecanoyl-[acyl-carrier protein] <=> trans-Tetradec-2-enoyl-[acp]. (3R)-3-Hydroxytetradecanoyl-[acyl-carrier protein] <=> trans-Tetradec-2-enoyl-[acp] + H2O (R04568, EC 4.2.1.59). Catalysed by 3-hydroxyacyl-[acyl-carrier protein] dehydratase / trans-2-decenoyl-[acyl-carrier protein] isomerase: fabA; 3-hydroxyacyl-[acyl-carrier-protein] dehydratase: fabZ.
(24) trans-Tetradec-2-enoyl-[acp] <=> Tetradecanoyl-[acp]. Tetradecanoyl-[acp] + NAD+ <=> trans-Tetradec-2-enoyl-[acp] + NADH + H+ (R04966, EC 1.3.1.9). Catalysed by enoyl-[acyl-carrier protein] reductase I: fabI; enoyl-[acyl-carrier protein] reductase / trans-2-enoyl-CoA reductase (NAD+): NCGM1900_3358. Alternatively: Tetradecanoyl-[acp] + NADP+ <=> trans-Tetradec-2-enoyl-[acp] + NADPH + H+ (R04967, EC 1.3.1.10). Catalysed by enoyl-[acyl-carrier protein] reductase I: fabI.
(25) Tetradecanoyl-[acp] + Malonyl-[acyl-carrier protein] <=> 3-Oxohexadecanoyl-[acp]. Tetradecanoyl-[acp] + Malonyl-[acyl-carrier protein] <=> 3-Oxohexadecanoyl-[acp] + CO2 + Acyl-carrier protein (R04968, EC 2.3.1.179, 2.3.1.41). Catalysed by 3-oxoacyl-[acyl-carrier-protein] synthase I: NCGM1900_0092, fabB; 3-oxoacyl-[acyl-carrier-protein] synthase II: fabF1, fabF2.
(26) 3-Oxohexadecanoyl-[acp] <=> (3R)-3-Hydroxypalmitoyl-[acyl-carrier protein]. (3R)-3-Hydroxypalmitoyl-[acyl-carrier protein] + NADP+ <=> 3-Oxohexadecanoyl-[acp] + NADPH + H+ (R04543, EC 1.1.1.100). Catalysed by 3-oxoacyl-[acyl-carrier protein] reductase: fabG, NCGM1900_5114.
(27) (3R)-3-Hydroxypalmitoyl-[acyl-carrier protein] <=> trans-Hexadec-2-enoyl-[acp]. (3R)-3-Hydroxypalmitoyl-[acyl-carrier protein] <=> trans-Hexadec-2-enoyl-[acp] + H2O (R04544, EC 4.2.1.59). Catalysed by 3-hydroxyacyl-[acyl-carrier protein] dehydratase / trans-2-decenoyl-[acyl-carrier protein] isomerase: fabA; 3-hydroxyacyl-[acyl-carrier-protein] dehydratase: fabZ.
(28) trans-Hexadec-2-enoyl-[acp] <=> Hexadecanoyl-[acp]. Hexadecanoyl-[acp] + NAD+ <=> trans-Hexadec-2-enoyl-[acp] + NADH + H+ (R04969, EC 1.3.1.9). Catalysed by enoyl-[acyl-carrier protein] reductase I: fabI; enoyl-[acyl-carrier protein] reductase / trans-2-enoyl-CoA reductase (NAD+): NCGM1900_3358. Alternatively: Hexadecanoyl-[acp] + NADP+ <=> trans-Hexadec-2-enoyl-[acp] + NADPH + H+ (R04970, EC 1.3.1.10). Catalysed by enoyl-[acyl-carrier protein] reductase I: fabI.

## beta-Oxidation (module M00087, complete in this genome)
(1) Palmitoyl-CoA <=> trans-Hexadec-2-enoyl-CoA. Palmitoyl-CoA + FAD <=> trans-Hexadec-2-enoyl-CoA + FADH2 (R01279, EC 1.3.8.7, 1.3.8.8, 1.3.99.-). Catalysed by acyl-CoA dehydrogenase: NCGM1900_1843, NCGM1900_3972, NCGM1900_5045, NCGM1900_5727, NCGM1900_5746; long-chain-acyl-CoA dehydrogenase: lcaD (NCGM1900_1397), NCGM1900_2265; acyl-CoA dehydrogenase: fadE (NCGM1900_3599).
(2) trans-Hexadec-2-enoyl-CoA <=> (S)-3-Hydroxyhexadecanoyl-CoA. (S)-3-Hydroxyhexadecanoyl-CoA <=> trans-Hexadec-2-enoyl-CoA + H2O (R04738, EC 4.2.1.17). Catalysed by enoyl-CoA hydratase: fadB (NCGM1900_2687), NCGM1900_4945; 3-hydroxyacyl-CoA dehydrogenase / enoyl-CoA hydratase / 3-hydroxybutyryl-CoA epimerase: fadB (NCGM1900_4828); 3-hydroxyacyl-CoA dehydrogenase / enoyl-CoA hydratase / 3-hydroxybutyryl-CoA epimerase / enoyl-CoA isomerase: fadB (NCGM1900_3291).
(3) (S)-3-Hydroxyhexadecanoyl-CoA <=> 3-Oxopalmitoyl-CoA. (S)-3-Hydroxyhexadecanoyl-CoA + NAD+ <=> 3-Oxopalmitoyl-CoA + NADH + H+ (R04737, EC 1.1.1.35). Catalysed by 3-hydroxyacyl-CoA dehydrogenase / enoyl-CoA hydratase / 3-hydroxybutyryl-CoA epimerase: fadB; 3-hydroxyacyl-CoA dehydrogenase / enoyl-CoA hydratase / 3-hydroxybutyryl-CoA epimerase / enoyl-CoA isomerase: fadB.
(4) 3-Oxopalmitoyl-CoA <=> Tetradecanoyl-CoA + Acetyl-CoA. Tetradecanoyl-CoA + Acetyl-CoA <=> CoA + 3-Oxopalmitoyl-CoA (R03991, EC 2.3.1.16). Catalysed by acetyl-CoA acyltransferase: NCGM1900_2816, fadA (NCGM1900_3292), phaA (NCGM1900_3369).
(5) Tetradecanoyl-CoA <=> trans-Tetradec-2-enoyl-CoA. Tetradecanoyl-CoA + FAD <=> trans-Tetradec-2-enoyl-CoA + FADH2 (R03990, EC 1.3.8.7, 1.3.8.8, 1.3.99.-). Catalysed by acyl-CoA dehydrogenase: NCGM1900_1843, NCGM1900_3972, NCGM1900_5045, NCGM1900_5727, NCGM1900_5746; long-chain-acyl-CoA dehydrogenase: lcaD, NCGM1900_2265; acyl-CoA dehydrogenase: fadE.
(6) trans-Tetradec-2-enoyl-CoA <=> (S)-3-Hydroxytetradecanoyl-CoA. (S)-3-Hydroxytetradecanoyl-CoA <=> trans-Tetradec-2-enoyl-CoA + H2O (R04740, EC 4.2.1.17). Catalysed by enoyl-CoA hydratase: fadB, NCGM1900_4945; 3-hydroxyacyl-CoA dehydrogenase / enoyl-CoA hydratase / 3-hydroxybutyryl-CoA epimerase: fadB; 3-hydroxyacyl-CoA dehydrogenase / enoyl-CoA hydratase / 3-hydroxybutyryl-CoA epimerase / enoyl-CoA isomerase: fadB.
(7) (S)-3-Hydroxytetradecanoyl-CoA <=> 3-Oxotetradecanoyl-CoA. (S)-3-Hydroxytetradecanoyl-CoA + NAD+ <=> 3-Oxotetradecanoyl-CoA + NADH (R04739, EC 1.1.1.35). Catalysed by 3-hydroxyacyl-CoA dehydrogenase / enoyl-CoA hydratase / 3-hydroxybutyryl-CoA epimerase: fadB; 3-hydroxyacyl-CoA dehydrogenase / enoyl-CoA hydratase / 3-hydroxybutyryl-CoA epimerase / enoyl-CoA isomerase: fadB.
(8) 3-Oxotetradecanoyl-CoA <=> Lauroyl-CoA + Acetyl-CoA. Lauroyl-CoA + Acetyl-CoA <=> CoA + 3-Oxotetradecanoyl-CoA (R03858, EC 2.3.1.16). Catalysed by acetyl-CoA acyltransferase: NCGM1900_2816, fadA, phaA.
(9) Lauroyl-CoA <=> 2-trans-Dodecenoyl-CoA. Lauroyl-CoA + FAD <=> 2-trans-Dodecenoyl-CoA + FADH2 (R03857, EC 1.3.8.7, 1.3.8.8, 1.3.99.-). Catalysed by acyl-CoA dehydrogenase: NCGM1900_1843, NCGM1900_3972, NCGM1900_5045, NCGM1900_5727, NCGM1900_5746; long-chain-acyl-CoA dehydrogenase: lcaD, NCGM1900_2265; acyl-CoA dehydrogenase: fadE.
(10) 2-trans-Dodecenoyl-CoA <=> (S)-3-Hydroxydodecanoyl-CoA. (S)-3-Hydroxydodecanoyl-CoA <=> 2-trans-Dodecenoyl-CoA + H2O (R04170, EC 4.2.1.17). Catalysed by enoyl-CoA hydratase: fadB, NCGM1900_4945; 3-hydroxyacyl-CoA dehydrogenase / enoyl-CoA hydratase / 3-hydroxybutyryl-CoA epimerase: fadB; 3-hydroxyacyl-CoA dehydrogenase / enoyl-CoA hydratase / 3-hydroxybutyryl-CoA epimerase / enoyl-CoA isomerase: fadB.
(11) (S)-3-Hydroxydodecanoyl-CoA <=> 3-Oxododecanoyl-CoA. (S)-3-Hydroxydodecanoyl-CoA + NAD+ <=> 3-Oxododecanoyl-CoA + NADH + H+ (R04741, EC 1.1.1.35). Catalysed by 3-hydroxyacyl-CoA dehydrogenase / enoyl-CoA hydratase / 3-hydroxybutyryl-CoA epimerase: fadB; 3-hydroxyacyl-CoA dehydrogenase / enoyl-CoA hydratase / 3-hydroxybutyryl-CoA epimerase / enoyl-CoA isomerase: fadB.
(12) 3-Oxododecanoyl-CoA <=> Decanoyl-CoA + Acetyl-CoA. Decanoyl-CoA + Acetyl-CoA <=> CoA + 3-Oxododecanoyl-CoA (R04742, EC 2.3.1.16). Catalysed by acetyl-CoA acyltransferase: NCGM1900_2816, fadA, phaA.
(13) Decanoyl-CoA <=> trans-Dec-2-enoyl-CoA. Decanoyl-CoA + FAD <=> trans-Dec-2-enoyl-CoA + FADH2 (R04754, EC 1.3.8.7, 1.3.8.8, 1.3.99.-). Catalysed by acyl-CoA dehydrogenase: NCGM1900_1843, NCGM1900_3972, NCGM1900_5045, NCGM1900_5727, NCGM1900_5746; long-chain-acyl-CoA dehydrogenase: lcaD, NCGM1900_2265; acyl-CoA dehydrogenase: fadE.
(14) trans-Dec-2-enoyl-CoA <=> (S)-Hydroxydecanoyl-CoA. (S)-Hydroxydecanoyl-CoA <=> trans-Dec-2-enoyl-CoA + H2O (R04744, EC 4.2.1.17). Catalysed by enoyl-CoA hydratase: fadB, NCGM1900_4945; 3-hydroxyacyl-CoA dehydrogenase / enoyl-CoA hydratase / 3-hydroxybutyryl-CoA epimerase: fadB; 3-hydroxyacyl-CoA dehydrogenase / enoyl-CoA hydratase / 3-hydroxybutyryl-CoA epimerase / enoyl-CoA isomerase: fadB.
(15) (S)-Hydroxydecanoyl-CoA <=> 3-Oxodecanoyl-CoA. Reaction R04743. No gene is listed for this step.
(16) 3-Oxodecanoyl-CoA <=> Octanoyl-CoA + Acetyl-CoA. Octanoyl-CoA + Acetyl-CoA <=> CoA + 3-Oxodecanoyl-CoA (R03778, EC 2.3.1.16). Catalysed by acetyl-CoA acyltransferase: NCGM1900_2816, fadA, phaA.
(17) Octanoyl-CoA <=> trans-Oct-2-enoyl-CoA. Octanoyl-CoA + FAD <=> trans-Oct-2-enoyl-CoA + FADH2 (R03777, EC 1.3.8.7, 1.3.8.8, 1.3.99.-). Catalysed by acyl-CoA dehydrogenase: NCGM1900_1843, NCGM1900_3972, NCGM1900_5045, NCGM1900_5727, NCGM1900_5746; long-chain-acyl-CoA dehydrogenase: lcaD, NCGM1900_2265; acyl-CoA dehydrogenase: fadE.
(18) trans-Oct-2-enoyl-CoA <=> (S)-3-Hydroxyoctanoyl-CoA. (S)-3-Hydroxyoctanoyl-CoA <=> trans-Oct-2-enoyl-CoA + H2O (R04746, EC 4.2.1.17). Catalysed by enoyl-CoA hydratase: fadB, NCGM1900_4945; 3-hydroxyacyl-CoA dehydrogenase / enoyl-CoA hydratase / 3-hydroxybutyryl-CoA epimerase: fadB; 3-hydroxyacyl-CoA dehydrogenase / enoyl-CoA hydratase / 3-hydroxybutyryl-CoA epimerase / enoyl-CoA isomerase: fadB.
(19) (S)-3-Hydroxyoctanoyl-CoA <=> 3-Oxooctanoyl-CoA. (S)-3-Hydroxyoctanoyl-CoA + NAD+ <=> 3-Oxooctanoyl-CoA + NADH + H+ (R04745, EC 1.1.1.35). Catalysed by 3-hydroxyacyl-CoA dehydrogenase / enoyl-CoA hydratase / 3-hydroxybutyryl-CoA epimerase: fadB; 3-hydroxyacyl-CoA dehydrogenase / enoyl-CoA hydratase / 3-hydroxybutyryl-CoA epimerase / enoyl-CoA isomerase: fadB.
(20) 3-Oxooctanoyl-CoA <=> Hexanoyl-CoA + Acetyl-CoA. Hexanoyl-CoA + Acetyl-CoA <=> CoA + 3-Oxooctanoyl-CoA (R04747, EC 2.3.1.16). Catalysed by acetyl-CoA acyltransferase: NCGM1900_2816, fadA, phaA.
(21) Hexanoyl-CoA <=> trans-Hex-2-enoyl-CoA. Hexanoyl-CoA + FAD <=> trans-Hex-2-enoyl-CoA + FADH2 (R04751, EC 1.3.8.1, 1.3.8.7, 1.3.8.8, 1.3.99.-). Catalysed by butyryl-CoA dehydrogenase: acdA (NCGM1900_3970); acyl-CoA dehydrogenase: NCGM1900_1843, NCGM1900_3972, NCGM1900_5045, NCGM1900_5727, NCGM1900_5746; long-chain-acyl-CoA dehydrogenase: lcaD, NCGM1900_2265; acyl-CoA dehydrogenase: fadE.
(22) trans-Hex-2-enoyl-CoA <=> (S)-Hydroxyhexanoyl-CoA. (S)-Hydroxyhexanoyl-CoA <=> trans-Hex-2-enoyl-CoA + H2O (R04749, EC 4.2.1.17). Catalysed by enoyl-CoA hydratase: fadB, NCGM1900_4945; 3-hydroxyacyl-CoA dehydrogenase / enoyl-CoA hydratase / 3-hydroxybutyryl-CoA epimerase: fadB; 3-hydroxyacyl-CoA dehydrogenase / enoyl-CoA hydratase / 3-hydroxybutyryl-CoA epimerase / enoyl-CoA isomerase: fadB.
(23) (S)-Hydroxyhexanoyl-CoA <=> 3-Oxohexanoyl-CoA. (S)-Hydroxyhexanoyl-CoA + NAD+ <=> 3-Oxohexanoyl-CoA + NADH + H+ (R04748, EC 1.1.1.35). Catalysed by 3-hydroxyacyl-CoA dehydrogenase / enoyl-CoA hydratase / 3-hydroxybutyryl-CoA epimerase: fadB; 3-hydroxyacyl-CoA dehydrogenase / enoyl-CoA hydratase / 3-hydroxybutyryl-CoA epimerase / enoyl-CoA isomerase: fadB.
(24) 3-Oxohexanoyl-CoA <=> Butanoyl-CoA + Acetyl-CoA. Acetyl-CoA + Butanoyl-CoA <=> CoA + 3-Oxohexanoyl-CoA (R01177, EC 2.3.1.16, 2.3.1.9). Catalysed by acetyl-CoA C-acetyltransferase: NCGM1900_1043, NCGM1900_3969, atoB (NCGM1900_4486), NCGM1900_4829, yfcY (NCGM1900_5521); acetyl-CoA acyltransferase: NCGM1900_2816, fadA, phaA.
(25) Butanoyl-CoA <=> Crotonoyl-CoA. Butanoyl-CoA + FAD <=> FADH2 + Crotonoyl-CoA (R01175, EC 1.3.8.1, 1.3.8.7, 1.3.99.-). Catalysed by butyryl-CoA dehydrogenase: acdA; acyl-CoA dehydrogenase: NCGM1900_1843, NCGM1900_3972, NCGM1900_5045, NCGM1900_5727, NCGM1900_5746; acyl-CoA dehydrogenase: fadE.
(26) Crotonoyl-CoA <=> (S)-3-Hydroxybutanoyl-CoA. (S)-3-Hydroxybutanoyl-CoA <=> Crotonoyl-CoA + H2O (R03026, EC 4.2.1.17). Catalysed by enoyl-CoA hydratase: fadB, NCGM1900_4945; 3-hydroxyacyl-CoA dehydrogenase / enoyl-CoA hydratase / 3-hydroxybutyryl-CoA epimerase: fadB; 3-hydroxyacyl-CoA dehydrogenase / enoyl-CoA hydratase / 3-hydroxybutyryl-CoA epimerase / enoyl-CoA isomerase: fadB.
(27) (S)-3-Hydroxybutanoyl-CoA <=> Acetoacetyl-CoA. (S)-3-Hydroxybutanoyl-CoA + NAD+ <=> Acetoacetyl-CoA + NADH + H+ (R01975, EC 1.1.1.35). Catalysed by 3-hydroxyacyl-CoA dehydrogenase / enoyl-CoA hydratase / 3-hydroxybutyryl-CoA epimerase: fadB; 3-hydroxyacyl-CoA dehydrogenase / enoyl-CoA hydratase / 3-hydroxybutyryl-CoA epimerase / enoyl-CoA isomerase: fadB.
(28) Acetoacetyl-CoA <=> Acetyl-CoA. 2 Acetyl-CoA <=> CoA + Acetoacetyl-CoA (R00238, EC 2.3.1.16, 2.3.1.9). Catalysed by acetyl-CoA C-acetyltransferase: NCGM1900_1043, NCGM1900_3969, atoB, NCGM1900_4829, yfcY; acetyl-CoA acyltransferase: NCGM1900_2816, fadA, phaA.

## Citrate cycle (TCA cycle, Krebs cycle) (module M00009, complete in this genome)
(1) Acetyl-CoA + Oxaloacetate <=> Citrate. Citrate + CoA <=> Acetyl-CoA + H2O + Oxaloacetate (R00351, EC 2.3.3.1, 2.3.3.5). Catalysed by citrate synthase: gltA (NCGM1900_4995); 2-methylcitrate synthase: prpC (NCGM1900_1981).
(2) Citrate <=> Isocitrate. Citrate <=> cis-Aconitate + H2O (R01325, EC 4.2.1.3). Catalysed by aconitate hydratase: acnA (NCGM1900_5016); aconitate hydratase 2 / 2-methylisocitrate dehydratase: acnB (NCGM1900_4775). Then: Isocitrate <=> cis-Aconitate + H2O (R01900, EC 4.2.1.3). Catalysed by aconitate hydratase: acnA; aconitate hydratase 2 / 2-methylisocitrate dehydratase: acnB. Alternatively: Citrate <=> Isocitrate (R01324, EC 4.2.1.3). Catalysed by aconitate hydratase: acnA; aconitate hydratase 2 / 2-methylisocitrate dehydratase: acnB.
(3) Isocitrate <=> 2-Oxoglutarate. Isocitrate + NADP+ <=> Oxalosuccinate + NADPH + H+ (R01899, EC 1.1.1.42). Catalysed by isocitrate dehydrogenase: idh (NCGM1900_3889), icd (NCGM1900_3890). Then: Oxalosuccinate <=> 2-Oxoglutarate + CO2 (R00268, EC 1.1.1.42). Catalysed by isocitrate dehydrogenase: idh, icd. Alternatively: Isocitrate + NADP+ <=> 2-Oxoglutarate + CO2 + NADPH + H+ (R00267, EC 1.1.1.42). Catalysed by isocitrate dehydrogenase: idh, icd.
(4) 2-Oxoglutarate + Enzyme N6-(lipoyl)lysine => [Dihydrolipoyllysine-residue succinyltransferase] S-succinyldihydrolipoyllysine. 2-Oxoglutarate + Thiamin diphosphate <=> 3-Carboxy-1-hydroxypropyl-ThPP + CO2 (R00621, EC 1.2.4.2). Catalysed by 2-oxoglutarate dehydrogenase E1 component: kgd (NCGM1900_4990). Then: 3-Carboxy-1-hydroxypropyl-ThPP + Enzyme N6-(lipoyl)lysine <=> [Dihydrolipoyllysine-residue succinyltransferase] S-succinyldihydrolipoyllysine + Thiamin diphosphate (R03316, EC 1.2.4.2). Catalysed by 2-oxoglutarate dehydrogenase E1 component: kgd. Alternatively: 2-Oxoglutarate + Enzyme N6-(lipoyl)lysine <=> [Dihydrolipoyllysine-residue succinyltransferase] S-succinyldihydrolipoyllysine + CO2 (R01700, EC 1.2.4.2). Catalysed by 2-oxoglutarate dehydrogenase E1 component: kgd.
(5) [Dihydrolipoyllysine-residue succinyltransferase] S-succinyldihydrolipoyllysine => Succinyl-CoA + Enzyme N6-(dihydrolipoyl)lysine. Succinyl-CoA + Enzyme N6-(dihydrolipoyl)lysine <=> CoA + [Dihydrolipoyllysine-residue succinyltransferase] S-succinyldihydrolipoyllysine (R02570, EC 2.3.1.61). Catalysed by 2-oxoglutarate dehydrogenase E2 component (dihydrolipoamide succinyltransferase): sucB (NCGM1900_4989).
(6) Enzyme N6-(dihydrolipoyl)lysine <=> Enzyme N6-(lipoyl)lysine. Enzyme N6-(dihydrolipoyl)lysine + NAD+ <=> Enzyme N6-(lipoyl)lysine + NADH + H+ (R07618, EC 1.8.1.4). Catalysed by dihydrolipoyl dehydrogenase: lpdV (NCGM1900_4281), lpdG (NCGM1900_4988), lpd3 (NCGM1900_5567).
(7) Succinyl-CoA <=> Succinate. ATP + Succinate + CoA <=> ADP + Orthophosphate + Succinyl-CoA (R00405, EC 6.2.1.5). Catalysed by succinyl-CoA synthetase alpha subunit: sucD (NCGM1900_4986); succinyl-CoA synthetase beta subunit: sucC (NCGM1900_4987). Alternatively: Succinyl-CoA + Acetate <=> Acetyl-CoA + Succinate (R10343, EC 2.8.3.18). Catalysed by succinyl-CoA:acetate CoA-transferase: psecoA (NCGM1900_6300).
(8) Succinate <=> Fumarate. Quinone + Succinate <=> Hydroquinone + Fumarate (R02164, EC 1.3.5.1). Catalysed by succinate dehydrogenase flavoprotein subunit: sdhA (NCGM1900_4992); succinate dehydrogenase iron-sulfur subunit: sdhB (NCGM1900_4991); succinate dehydrogenase cytochrome b subunit: sdhC (NCGM1900_4994); succinate dehydrogenase membrane anchor subunit: sdhD (NCGM1900_4993).
(9) Fumarate <=> (S)-Malate. (S)-Malate <=> Fumarate + H2O (R01082, EC 4.2.1.2). Catalysed by fumarate hydratase, class I: fumA (NCGM1900_2161); fumarate hydratase, class II: fumC2 (NCGM1900_1872), fumC (NCGM1900_2301).
(10) (S)-Malate <=> Oxaloacetate. (S)-Malate + Quinone <=> Oxaloacetate + Hydroquinone (R00361, EC 1.1.5.4). Catalysed by malate dehydrogenase (quinone): mqoB (NCGM1900_2488), mqoA (NCGM1900_2818).

## Tetrahydrofolate biosynthesis, GTP => THF (module M00126, complete in this genome)
(1) GTP <=> Formamidopyrimidine nucleoside triphosphate. GTP + H2O <=> Formamidopyrimidine nucleoside triphosphate (R00428, EC 3.5.4.16). Catalysed by GTP cyclohydrolase IA: folE1 (NCGM1900_2833), folE (NCGM1900_4893); GTP cyclohydrolase IB: NCGM1900_6399.
(2) Formamidopyrimidine nucleoside triphosphate <=> 2,5-Diaminopyrimidine nucleoside triphosphate. Formamidopyrimidine nucleoside triphosphate + H2O <=> 2,5-Diaminopyrimidine nucleoside triphosphate + Formate (R05046, EC 3.5.4.16). Catalysed by GTP cyclohydrolase IA: folE1, folE; GTP cyclohydrolase IB: NCGM1900_6399.
(3) 2,5-Diaminopyrimidine nucleoside triphosphate <=> 2,5-Diamino-6-(5'-triphosphoryl-3',4'-trihydroxy-2'-oxopentyl)-amino-4-oxopyrimidine (R05048, EC 3.5.4.16). Catalysed by GTP cyclohydrolase IA: folE1, folE; GTP cyclohydrolase IB: NCGM1900_6399.
(4) 2,5-Diamino-6-(5'-triphosphoryl-3',4'-trihydroxy-2'-oxopentyl)-amino-4-oxopyrimidine <=> 7,8-Dihydroneopterin 3'-triphosphate. 7,8-Dihydroneopterin 3'-triphosphate + H2O <=> 2,5-Diamino-6-(5'-triphosphoryl-3',4'-trihydroxy-2'-oxopentyl)-amino-4-oxopyrimidine (R04639, EC 3.5.4.16). Catalysed by GTP cyclohydrolase IA: folE1, folE; GTP cyclohydrolase IB: NCGM1900_6399.
(5) 7,8-Dihydroneopterin 3'-triphosphate <=> Dihydroneopterin phosphate. Reaction R04638. No gene is listed for this step.
(6) Dihydroneopterin phosphate <=> 7,8-Dihydroneopterin. Reaction R04621. No gene is listed for this step.
* Alternative to steps 5-6: 7,8-Dihydroneopterin 3'-triphosphate <=> 7,8-Dihydroneopterin. 7,8-Dihydroneopterin 3'-triphosphate + 3 H2O <=> 7,8-Dihydroneopterin + 3 Orthophosphate (R04620, EC 3.1.3.1). Catalysed by alkaline phosphatase: phoA (NCGM1900_2985); alkaline phosphatase D: NCGM1900_1062.
(7) 7,8-Dihydroneopterin <=> 6-(Hydroxymethyl)-7,8-dihydropterin. 7,8-Dihydroneopterin <=> Glycolaldehyde + 6-(Hydroxymethyl)-7,8-dihydropterin (R03504, EC 4.1.2.25). Catalysed by 7,8-dihydroneopterin aldolase/epimerase/oxygenase: folB (NCGM1900_0597).
(8) 6-(Hydroxymethyl)-7,8-dihydropterin <=> 6-Hydroxymethyl-7,8-dihydropterin diphosphate. ATP + 6-(Hydroxymethyl)-7,8-dihydropterin <=> AMP + 6-Hydroxymethyl-7,8-dihydropterin diphosphate (R03503, EC 2.7.6.3). Catalysed by 2-amino-4-hydroxy-6-hydroxymethyldihydropteridine diphosphokinase: folk (NCGM1900_0598), folK (NCGM1900_5458).
(9) From the product of step 7: 6-(Hydroxymethyl)-7,8-dihydropterin <=> Dihydropteroate. 6-(Hydroxymethyl)-7,8-dihydropterin + 4-Aminobenzoate <=> Dihydropteroate + H2O (R03066, EC 2.5.1.15). Catalysed by dihydropteroate synthase: folP (NCGM1900_5483); dihydropteroate synthase type 1: sulI (NCGM1900_1409), sulI (NCGM1900_3682), sulI (NCGM1900_3710).
(10) From the product of step 8: 6-Hydroxymethyl-7,8-dihydropterin diphosphate <=> Dihydropteroate. 6-Hydroxymethyl-7,8-dihydropterin diphosphate + 4-Aminobenzoate <=> Diphosphate + Dihydropteroate (R03067, EC 2.5.1.15). Catalysed by dihydropteroate synthase: folP; dihydropteroate synthase type 1: sulI.
(11) Dihydropteroate <=> Dihydrofolate. ATP + Dihydropteroate + L-Glutamate <=> ADP + Orthophosphate + Dihydrofolate (R02237, EC 6.3.2.12, 6.3.2.17). Catalysed by dihydrofolate synthase / folylpolyglutamate synthase: folC (NCGM1900_3188).
(12) Dihydrofolate <=> Tetrahydrofolate. Tetrahydrofolate + NAD+ <=> Dihydrofolate + NADH + H+ (R00936, EC 1.5.1.3). Catalysed by dihydrofolate reductase: folA (NCGM1900_0353); dihydromonapterin reductase / dihydrofolate reductase: ydgB (NCGM1900_2834). Alternatively: Tetrahydrofolate + NADP+ <=> Dihydrofolate + NADPH + H+ (R00939, EC 1.5.1.3). Catalysed by dihydrofolate reductase: folA; dihydromonapterin reductase / dihydrofolate reductase: ydgB.

## De novo purine biosynthesis, PRPP + glutamine => IMP (module M00048, complete in this genome)
(1) 5-Phospho-alpha-D-ribose 1-diphosphate + L-Glutamine <=> 5-Phosphoribosylamine. 5-Phosphoribosylamine + Diphosphate + L-Glutamate <=> L-Glutamine + 5-Phospho-alpha-D-ribose 1-diphosphate + H2O (R01072, EC 2.4.2.14). Catalysed by amidophosphoribosyltransferase: purF (NCGM1900_3191).
(2) 5-Phosphoribosylamine <=> 5'-Phosphoribosylglycinamide. ATP + 5-Phosphoribosylamine + Glycine <=> ADP + Orthophosphate + 5'-Phosphoribosylglycinamide (R04144, EC 6.3.4.13). Catalysed by phosphoribosylamine---glycine ligase: purD (NCGM1900_5594).
(3) 5'-Phosphoribosylglycinamide <=> 5'-Phosphoribosyl-N-formylglycinamide. 10-Formyltetrahydrofolate + 5'-Phosphoribosylglycinamide <=> Tetrahydrofolate + 5'-Phosphoribosyl-N-formylglycinamide (R04325, EC 2.1.2.2). Catalysed by phosphoribosylglycinamide formyltransferase 1: purN (NCGM1900_1773). Alternatively: Formate + ATP + 5'-Phosphoribosylglycinamide <=> ADP + Orthophosphate + 5'-Phosphoribosyl-N-formylglycinamide (R06974, EC 6.3.1.21). Catalysed by phosphoribosylglycinamide formyltransferase 2: NCGM1900_1231.
